One subsystem of iEco1288_CFT073 (cslavenc/allofbiologyateth), a genome-scale metabolic model of an organism or community that the file does not name: 13 reactions and 24 genes.

1. fumarate reductase, EC 1.3.99.1
   Fumarate + 2-Demethylmenaquinol 8 => 2-Demethylmenaquinone 8 + Succinate  (cytosol)
   Genes: c5239 and c5240 and c5241 and c5242

2. succinyl-CoA synthetase (ADP-forming), EC 6.2.1.5
   Succinate + CoA + ATP <=> ADP + Succinyl-CoA + Phosphate  (cytosol)
   Genes: c0805 and c0806

3. fumarase, EC 4.2.1.2
   Fumarate + H2O <=> L-Malate  (cytosol)
   Genes: (c2004) or (c5127) or (c2003)

4. malate dehydrogenase, EC 1.1.1.37
   L-Malate + NAD+ <=> H+ + Oxaloacetate + NADH  (cytosol)
   Genes: c3991

5. citrate synthase
   Acetyl-CoA + Oxaloacetate + H2O => H+ + Citrate + CoA  (cytosol)
   Genes: c0796

6. aconitase (half-reaction A, Citrate hydro-lyase), EC 4.2.1.3
   Citrate <=> cis-Aconitate + H2O  (cytosol)
   Genes: (c1745) or (c0147)

7. aconitase (half-reaction B, Isocitrate hydro-lyase), EC 4.2.1.3
   cis-Aconitate + H2O <=> Isocitrate  (cytosol)
   Genes: (c0147) or (c1745)

8. isocitrate dehydrogenase (NADP), EC 1.1.1.42
   Isocitrate + NADP+ <=> 2-Oxoglutarate + CO2 + NADPH  (cytosol)
   Genes: c1517

9. 2-Oxogluterate dehydrogenase
   2-Oxoglutarate + NAD+ + CoA => CO2 + Succinyl-CoA + NADH  (cytosol)
   Genes: (c0145 and c0803 and c0804) or (c0145 and c5032 and c5034)

10. Citrate lyase, EC 4.1.3.6
   Citrate => Oxaloacetate + Acetate  (cytosol)
   Genes: c0702 and c0704 and c0706 and c5685

11. Malate dehydrogenase (ubiquinone 8 as acceptor), EC 1.1.99.16
   Ubiquinone-8 + L-Malate => Ubiquinol-8 + Oxaloacetate  (cytosol)
   Genes: c2751

12. Malate dehydrogenase (menaquinone 8 as acceptor), EC 1.1.99.16
   Menaquinone 8 + L-Malate => Menaquinol 8 + Oxaloacetate  (cytosol)
   Genes: c2751

13. fumarate reductase, EC 1.3.99.1
   Fumarate + Menaquinol 8 => Menaquinone 8 + Succinate  (cytosol)
   Genes: c5239 and c5240 and c5241 and c5242

Genes: c1745, c0147, c0145, c0803, c0804, c5032, c5034, c0702, c0704, c0706, c5685, c0796, c5239, c5240, c5241, c5242, c2004, c5127, c2003, c1517, c3991, c2751, c0805, c0806

Subsystem: Citric Acid Cycle